One subsystem of gapfilled_cpd00016_c0 (C-CoMP-STC/GEM-mit1002), a genome-scale metabolic model of an organism or community that the file does not name: 14 reactions and 5 genes.
The model file names no subsystems; reactions are grouped by the subsystem or pathway that their identifiers have in BiGG, VMH, KEGG or MetaCyc, so a group may be only a fragment of its pathway.

- L-Rhamnose <=> L-Rhamnulose in the cytosol. L-Rhamnose ketol-isomerase (EC 5.3.1.14), encoded by 3190.
- beta-L-Rhamnose <=> L-Rhamnulose in the cytosol. L-Rhamnose ketol-isomerase (EC 5.3.1.14), encoded by 3190.
- alpha-L-Rhamnose <=> L-Rhamnulose in the cytosol. L-Rhamnose ketol-isomerase (EC 5.3.1.14), encoded by 3190.
- L-Rhamnulose 1-phosphate <=> Glycerone-phosphate + L-Lactaldehyde in the cytosol. L-Rhamnulose-1-phosphate lactaldehyde-lyase (EC 4.1.2.19), encoded by 3191 and 3191.
- D-mannose-6-phosphate <=> D-Mannose1-phosphate in the cytosol. D-Mannose 6-phosphate 1,6-phosphomutase (EC 5.4.2.8), encoded by 1861.
- GTP + D-Mannose1-phosphate => PPi + GDP-mannose in the cytosol. GTP:alpha-D-mannose-1-phosphate guanylyltransferase (EC 2.7.7.13), encoded by 1542 or 3464.
- GDP + D-Mannose1-phosphate => Phosphate + GDP-mannose in the cytosol. GDP:D-mannose-1-phosphate guanylyltransferase (EC 2.7.7.22), encoded by 1542 or 3464.
- ATP + L-Fuculose <=> ADP + H+ + L-Fuculose1-phosphate in the cytosol. ATP:L-fuculose 1-phosphotransferase (EC 2.7.1.51), no gene assigned.
- ATP + D-Fructose <=> ADP + H+ + 6-O-phosphonato-beta-D-fructofuranose in the cytosol. ATP:D-fructose 6-phosphotransferase (EC 2.7.1.1, 2.7.1.4), no gene assigned.
- D-mannose-6-phosphate <=> 6-O-phosphonato-beta-D-fructofuranose in the cytosol. D-mannose-6-phosphate aldose-ketose-isomerase (EC 5.3.1.8), no gene assigned.
- H2O + 1-O-phosphonato-D-mannitol <=> Phosphate + D-Mannitol in the cytosol. D-Mannitol-1-phosphate phosphohydrolase (EC 3.1.3.22), no gene assigned.
- NAD + L-Rhamnofuranose <=> NADH + H+ + L-Rhamno-1,4-lactone in the cytosol. L-Rhamnofuranose:NAD+ 1-oxidoreductase (EC 1.1.1.173), no gene assigned.
- H2O + L-Rhamno-1,4-lactone <=> H+ + L-Rhamnonate in the cytosol. L-rhamno-1,4-lactone lactonohydrolase (EC 3.1.1.65), no gene assigned.
- L-Rhamnonate => H2O + 2-Dehydro-3-deoxy-L-rhamnonate in the cytosol. L-Rhamnonate hydro-lyase (EC 4.2.1.90), no gene assigned.

Subsystem: Fructose and mannose metabolism